One subsystem of AGORA2 Streptococcus mitis B6, a genome-scale metabolic model of Streptococcus mitis B6, version 2.01: 17 reactions and 27 genes.

1. acetate kinase, EC 2.7.2.1
   Acetate + ATP ⇌ Acetyl phosphate + ADP  (cytosol)
   Genes: smi_0214

2. phosphotransacetylase, EC 2.3.1.8
   Acetyl-CoA + phosphate ⇌ Acetyl phosphate + CoA  (cytosol)
   Genes: smi_1179

3. acetoin dehydrogenase, EC 1.1.1.5
   (R)-Acetoin + NAD+ → Diacetyl + H+ + NADH  (cytosol)
   Genes: smi_0567

4. (R)-Acetoin racemase
   (R)-Acetoin ⇌ (S)-Acetoin  (cytosol)
   Genes: smi_0297

5. alcohol dehydrogenase (glycerol), EC 1.1.1.1
   D-Glyceraldehyde + H+ + NADH ⇌ Glycerol + NAD+  (cytosol)
   Genes: YP_003446337.1 or smi_0275 or YP_003445356.1 or smi_0231

6. S lactate acetaldehyde lyase formate forming
   L-lactate → Acetaldehyde + Formate  (cytosol)
   Genes: smi_0890

7. acetaldehyde dehydrogenase (acetylating), EC 1.2.1.10
   Acetaldehyde + CoA + NAD+ ⇌ Acetyl-CoA + H+ + NADH  (cytosol)
   Genes: smi_0231

8. Acetyl-CoA:carbon-dioxide ligase (ADP-forming), EC 6.4.1.2
   Acetyl-CoA + Carboxybiotin-carboxyl-carrier protein → Holocarboxylase (biotin covalent bound to Lys residue of apoC) + Malonyl-CoA  (cytosol)
   Genes: smi_1675 and smi_1674

9. L-Lactate dehydrogenase, irreversible
   2 Ferricytochrome c + L-lactate → 2 Ferrocytochrome C + 2 H+ + Pyruvate  (cytosol)
   Genes: YP_003446118.1 or smi_1006

10. pyruvate formate lyase, EC 2.3.1.54
   CoA + Pyruvate → Acetyl-CoA + Formate  (cytosol)
   Genes: (YP_003446915.1 or smi_1815) or smi_0304

11. pyruvate oxidase, EC 1.2.3.3
   H+ + O2 + phosphate + Pyruvate → Acetyl phosphate + CO2 + Hydrogen peroxide  (cytosol)
   Genes: YP_003446533.1 or smi_1431

12. L-Lactate dehydrogenase (ubiquinone), EC 1.1.2.3
   L-lactate + Ubiquinone-8 → Pyruvate + Ubiquinol-8  (cytosol)
   Genes: smi_1006 or YP_003446118.1

13. L-Lactate dehydrogenase (menaquinone), EC 1.1.2.3
   L-lactate + Menaquinone 8 → Menaquinol 8 + Pyruvate  (cytosol)
   Genes: YP_003446118.1 or smi_1006

14. phosphoenolpyruvate carboxylase, reversible, EC 4.1.1.31
   H+ + Oxaloacetate + phosphate ⇌ CO2 + H2O + Phosphoenolpyruvate  (cytosol)
   Genes: smi_0985 or YP_003446097.1

15. Dihydroxyacetone phosphotransferase, EC 2.7.1.121
   glycerone + Phosphoenolpyruvate → Dihydroxyacetone phosphate + Pyruvate  (cytosol)
   Genes: smi_1053 or smi_1053 or smi_1052 or smi_1051

16. Hydroxyacylglutathione Hydrolase, EC 3.1.2.6
   H2O + (R)-S-lactoylglutathionate(1-) → Reduced glutathione + H+ + D-lactate  (cytosol)
   Genes: smi_0640

17. Lactoylglutathione Lyase, EC 4.4.1.5
   Reduced glutathione + methylglyoxal → (R)-S-lactoylglutathionate(1-)  (cytosol)
   Genes: YP_003446074.1 or YP_003446628.1 or smi_0962

Subsystem: Pyruvate metabolism